Cardiolipin Biosynthesis CL(12:0/14:1(11Z)/14:1(11Z)/20:1(11Z)) (SMP0005561, PW006359)

Organism: Saccharomyces cerevisiae
Category: Metabolite Pathway / Metabolic

Summary
The biosynthesis of cardiolipin (CL) begins in the endoplasmic reticulum. Glycerone phosphate interacts with an NADPH resulting in the release of NADP and glycerol 3-phosphate. Glycerol 3-phosphate reacts with glycerol-3-phosphate O-acyltransferase resulting in the release of 1-acyl-sn-glycerol 3-phosphate (lysophosphatidic acid or LysoPA). The resulting compound reacts with an acyl-CoA via lysophosphatidate acyltransferase, resulting in the release of a phosphatidic acid (PA or 1,2-diacyl-sn-glycerol 3-phosphate). Phosphatidic acid is transported to the mitochondrial outer membrane. Once in, it gets transported into the mitochondrial inner membrane. The phosphatidic acid reacts with cytidine triphosphate through a phosphatidate cytidyltransferase resulting in the release of a CDP-diacylglycerol (CDP-DG). The resulting compound reacts with a glycerol 3-phosphate through a CDP-diacylglycerol-glycerol-3-phosphate 3-phosphatidyltransferase resulting in the release of cytidine monophosphate and phosphatidylglycerophosphate (PGP). PGP reacts with phosphatidylglycerophosphatase GEP4 resulting in the release of phosphatidylglycerol (PG). PG reacts with a CDP-DG through a cardiolipin synthase resulting in the release of CL and cytidine monophosphate. Cardiolipin remodelling begins with the removal of an acyl chain to form 1-monolysocardiolipin (1-MLCL) via the lipase Cld1p. This is followed by the enzyme Taz1p transferring an acyl chain from a phospholipid (e.g. phosphatidylcholine) to reform cardiolipin.

Reactions and transport
1. Hydrogen Ion + Glycerone phosphate + NADPH => NADP + Glycerol 3-phosphate
2. (2E)-Hexadecenoyl-CoA + Glycerol 3-phosphate => Coenzyme A + 1-palmitoylglycerol 3-phosphate; enzyme: Glycerol-3-phosphate O-acyltransferase (GPT2, SCT1)
3. Palmityl-CoA + 1-palmitoylglycerol 3-phosphate => Coenzyme A + PA(12:0/14:1(11Z)); enzyme: oleoyl-CoA: lysophosphatidate acyltransferase (LOA1, ALE1, TGL4, SLC1, TGL5)
4. Transport: PA(12:0/14:1(11Z)) [Endoplasmic Reticulum] => PA(12:0/14:1(11Z)) [Mitochondrial Outer Membrane]; transporter: ERMES COMPLEX (MMM1, MDM12, MDM10, MDM34)
5. Transport: PA(12:0/14:1(11Z)) [Mitochondrial Outer Membrane] => PA(12:0/14:1(11Z)) [Inner Membrane]; transporter: Ups1/Mdm35p heterodimer (UPS1, MDM35)
6. PA(12:0/14:1(11Z)) + Cytidine triphosphate + Hydrogen Ion => CDP-DG(12:0/14:1(11Z)) + Pyrophosphate; enzyme: Phosphatidate cytidylyltransferase (CDS1, TAM41); EC 2.7.7.41
7. CDP-DG(12:0/14:1(11Z)) + Glycerol 3-phosphate => Cytidine monophosphate + PGP(16:0/16:0) + Hydrogen Ion; enzyme: CDP-diacylglycerol--glycerol-3-phosphate 3-phosphatidyltransferase (PGS1); EC 2.7.8.5
8. Water + PGP(16:0/16:0) => PG(16:0/16:0) + Phosphate; enzyme: Phosphatidylglycerophosphatase GEP4, mitochondrial (GEP4); EC 3.1.3.27
9. PG(16:0/16:0) + CDP-DG(14:1(11Z)/20:1(11Z)) => Cytidine monophosphate + CL(12:0/14:1(11Z)/14:1(11Z)/20:1(11Z)) + Hydrogen Ion; enzyme: Cardiolipin synthase (CMP-forming) (CRD1); EC 2.7.8.41
10. CL(12:0/14:1(11Z)/14:1(11Z)/20:1(11Z)) => CL(12:0/14:1(11Z)/14:1(11Z)/20:1(11Z)) (the change is not specified)
11. CL(12:0/14:1(11Z)/14:1(11Z)/20:1(11Z)) => 1-MLCL(0:0/16:0/16:0/16:0); enzyme: lipase Cldp1 (CENPK1137D_3078)
12. 1-MLCL(0:0/16:0/16:0/16:0) => 2-MLCL(16:0/16:0/16:0/0:0)
13. 2-MLCL(16:0/16:0/16:0/0:0) => 2-MLCL(16:0/16:0/16:0/0:0) (the change is not specified)
14. 2-MLCL(16:0/16:0/16:0/0:0) => CL(12:0/14:1(11Z)/14:1(11Z)/20:1(11Z)); enzyme: transacylase Taz1p (CENPK1137D_1833)

Proteins
Glycerol-3-phosphate O-acyltransferase 2 (GPT2, P36148); Glycerol-3-phosphate O-acyltransferase 1 (SCT1, P32784); acyl-CoA:lyso-phospholipid acyltransferase (ALE1, Q08548); Probable 1-acyl-sn-glycerol-3-phosphate acyltransferase (SLC1, P33333); Lipase 4 (TGL4, P36165); Lysophosphatidic acid:oleoyl-CoA acyltransferase 1 (LOA1, Q06508); Lipase 5 (TGL5, Q12043); CDP-diacylglycerol--glycerol-3-phosphate 3-phosphatidyltransferase (PGS1, P25578); Phosphatidate cytidylyltransferase, mitochondrial (TAM41, P53230); Phosphatidylglycerophosphatase GEP4, mitochondrial (GEP4, P38812); Protein UPS1, mitochondrial (UPS1, Q05776); Mitochondrial distribution and morphology protein 34 (MDM34, P53083); Phosphatidate cytidylyltransferase (CDS1, P38221); Mitochondrial distribution and morphology protein 35 (MDM35, O60200); Maintenance of mitochondrial morphology protein 1 (MMM1, P41800); Mitochondrial distribution and morphology protein 10 (MDM10, P18409); Mitochondrial distribution and morphology protein 12 (MDM12, Q92328); Cardiolipin synthase (CMP-forming) (CRD1, Q07560); lipase Cldp1 (CENPK1137D_3078, N1P9W4); transacylase Taz1p (CENPK1137D_1833, N1NWI7)

Metabolites
(2E)-Hexadecenoyl-CoA; 1-MLCL(0:0/16:0/16:0/16:0); 1-palmitoylglycerol 3-phosphate; 2-MLCL(16:0/16:0/16:0/0:0); CDP-DG(12:0/14:1(11Z)); CDP-DG(14:1(11Z)/20:1(11Z)); CL(12:0/14:1(11Z)/14:1(11Z)/20:1(11Z)); Coenzyme A; Cytidine monophosphate; Cytidine triphosphate; Glycerol 3-phosphate; Glycerone phosphate; Hydrogen Ion; NADP; NADPH; PA(12:0/14:1(11Z)); PG(16:0/16:0); PGP(16:0/16:0); Palmityl-CoA; Phosphate; Pyrophosphate; Water

References
PMID 8196651, PMID 7961476, PMID 15210723, PMID 7476212, PMID 8789261, PMID 9169874, PMID 11544256, PMID 8196765, PMID 24374639, PMID 7608137, PMID 1332308, PMID 8972579, PMID 8203164